Model Exported from COBRA Toolbox (Yu-sysbio/iBag), a genome-scale metabolic model of an organism or community that the file does not name: subsystems with one or two reactions

- H2O + PPi => 2 Phosphate in the cytoplasm. R0605 (EC 3.6.1.1), encoded by Bcoa_0449 or Bcoa_2172.
Subsystem: Others